Biosynthesis of amino acids - Saccharothrix isguenensis
KEGG pathway sisg01230
Organism: Saccharothrix isguenensis (Prokaryotes > Bacteria > Actinomycetota > Saccharothrix)
Derived from the reference map by orthology, which does not show that the pathway is active here.
Only part of this genome's gene assignments is listed here.
Class: Pathway map

This map presents a modular architecture of the biosynthesis pathways of twenty amino acids, which may be viewed as consisting of the core part and its extensions. The core part is the KEGG module for conversion of three-carbon compounds from glyceraldehyde-3P to pyruvate, together with the pathways around serine and glycine. This KEGG module is the most conserved one in the KEGG MODULE database and is found in almost all the completely sequenced genomes. The extensions are the pathways containing the reaction modules RM001, RM033, RM032, and RM002 for biosynthesis of branched-chain amino acids (left) and basic amino acids (bottom), and the pathways for biosynthesis of histidine and aromatic amino acids (top right). It is interesting to note that the so-called essential amino acids that cannot be synthesized in human and other organisms generally appear in these extensions. Furthermore, the bottom extension of basic amino acids appears to be most divergent containing multiple pathways for lysine biosynthesis and multiple gene sets for arginine biosynthesis.

## Reactions
Pyruvate => (S)-2-Acetolactate. (S)-2-Acetolactate + CO2 <=> 2 Pyruvate (R00226, EC 2.2.1.6). Catalysed by acetolactate synthase I/III small subunit: ilvN (ACRAKI_30315).
2-Oxobutanoate => (S)-2-Aceto-2-hydroxybutanoate. Pyruvate + 2-Oxobutanoate <=> (S)-2-Aceto-2-hydroxybutanoate + CO2 (R08648, EC 2.2.1.6). Catalysed by acetolactate synthase I/III small subunit: ilvN.
2,3,4,5-Tetrahydrodipicolinate => N-Succinyl-2-L-amino-6-oxoheptanedioate. Succinyl-CoA + 2,3,4,5-Tetrahydrodipicolinate + H2O <=> CoA + N-Succinyl-2-L-amino-6-oxoheptanedioate (R04365, EC 2.3.1.117). Catalysed by 2,3,4,5-tetrahydropyridine-2,6-dicarboxylate N-succinyltransferase: dapD (ACRAKI_03975).
N-Acetyl-L-glutamate => N-Acetyl-L-glutamate 5-phosphate. ATP + N-Acetyl-L-glutamate <=> ADP + N-Acetyl-L-glutamate 5-phosphate (R02649, EC 2.7.2.8). Catalysed by acetylglutamate kinase: argB (ACRAKI_27460).
N-Acetyl-L-glutamate 5-phosphate => N-Acetyl-L-glutamate 5-semialdehyde. N-Acetyl-L-glutamate 5-semialdehyde + Orthophosphate + NADP+ <=> N-Acetyl-L-glutamate 5-phosphate + NADPH + H+ (R03443, EC 1.2.1.38). Catalysed by N-acetyl-gamma-glutamyl-phosphate reductase: argC (ACRAKI_27470).
2-Dehydro-3-deoxy-D-arabino-heptonate 7-phosphate => 3-Dehydroquinate. 2-Dehydro-3-deoxy-D-arabino-heptonate 7-phosphate <=> 3-Dehydroquinate + Orthophosphate (R03083, EC 4.2.3.4). Catalysed by 3-dehydroquinate synthase: aroB (ACRAKI_26245).
Glycerone phosphate <=> D-Glyceraldehyde 3-phosphate. D-Glyceraldehyde 3-phosphate <=> Glycerone phosphate (R01015, EC 5.3.1.1). Catalysed by triosephosphate isomerase (TIM): tpiA (ACRAKI_25980).
D-Glyceraldehyde 3-phosphate <=> 3-Phospho-D-glyceroyl phosphate. D-Glyceraldehyde 3-phosphate + Orthophosphate + NAD+ <=> 3-Phospho-D-glyceroyl phosphate + NADH + H+ (R01061, EC 1.2.1.12). Catalysed by glyceraldehyde 3-phosphate dehydrogenase (phosphorylating): gap (ACRAKI_25990).
Phosphoenolpyruvate => Pyruvate. ATP + Pyruvate <=> ADP + Phosphoenolpyruvate (R00200, EC 2.7.1.40). Catalysed by pyruvate kinase: pyk (ACRAKI_28545).
L-Methionine => S-Adenosyl-L-methionine. Orthophosphate + Diphosphate + S-Adenosyl-L-methionine <=> ATP + L-Methionine + H2O (R00177, EC 2.5.1.6). Catalysed by S-adenosylmethionine synthetase: metK (ACRAKI_26150).
(R)-2-Methylmalate => 2-Methylmaleate. (R)-2-Methylmalate <=> 2-Methylmaleate + H2O (R03896, EC 4.2.1.35). Catalysed by 3-isopropylmalate/(R)-2-methylmalate dehydratase small subunit: leuD (ACRAKI_21380), leuD (ACRAKI_30220).
2-Methylmaleate => D-erythro-3-Methylmalate. 2-Methylmaleate + H2O <=> D-erythro-3-Methylmalate (R03898, EC 4.2.1.35). Catalysed by 3-isopropylmalate/(R)-2-methylmalate dehydratase small subunit: leuD.
O-Phospho-L-serine => L-Serine. O-Phospho-L-serine + H2O <=> L-Serine + Orthophosphate (R00582, EC 3.1.3.3). Catalysed by phosphoserine phosphatase: serB (ACRAKI_05625).
alpha-Isopropylmalate => (2R,3S)-3-Isopropylmalate. (2R,3S)-3-Isopropylmalate <=> alpha-Isopropylmalate (R10170, EC 4.2.1.33). Catalysed by 3-isopropylmalate/(R)-2-methylmalate dehydratase small subunit: leuD.
L-Glutamine => L-Glutamate. 2 L-Glutamate + NADP+ <=> L-Glutamine + 2-Oxoglutarate + NADPH + H+ (R00114, EC 1.4.1.13). Catalysed by glutamate synthase (NADPH) large chain: gltB (ACRAKI_14695), gltB (ACRAKI_28590).
L-Histidinol => L-Histidine. L-Histidinol + 2 NAD+ + H2O <=> L-Histidine + 2 NADH + 2 H+ (R01158, EC 1.1.1.23). Catalysed by histidinol dehydrogenase: hisD (ACRAKI_28740).
